A KEGG organism pathway
Organism: Synechocystis sp. IPPAS B-1465 (Prokaryotes > Bacteria > Cyanobacteriota > Synechocystis)
Derived from the reference map by orthology, which does not show that the pathway is active here.

[Reactions]
* Acrylamide => Acrylic acid. Acrylic acid + Ammonia <=> Acrylamide + H2O (R05551, EC 3.5.1.4). Catalysed by amidase: C7I86_13410.
* 2-Phenylacetamide => Phenylacetic acid. 2-Phenylacetamide + H2O <=> Phenylacetic acid + Ammonia (R02540, EC 3.5.1.4). Catalysed by amidase: C7I86_13410.
* Phenylacetonitrile => Phenylacetic acid. Phenylacetonitrile + 2 H2O <=> Phenylacetic acid + Ammonia (R07855, EC 3.5.5.1). Catalysed by nitrilase: C7I86_14415.

Name of this pathway: Styrene degradation - Synechocystis sp. IPPAS B-1465
KEGG pathway syo00643
Class: Metabolism > Xenobiotics biodegradation and metabolism
